AGORA2 Escherichia coli ONT H33 str C48 93: Glycerophospholipid metabolism (part 2 of 2)
Organism: Escherichia coli ONT H33 str C48 93
191 reactions and 30 genes.

99. anteisoheptadecanoyl-Phosphatidylglycerophosphate phosphohydrolase, EC 3.1.3.27
   H2O + Phosphatidylglycerophosphate (14-methyl-hexadecanoyl, anteiso-C17) -> Phosphatidylglycerol (14-methyl-hexadecanoyl, anteiso-C17) + phosphate  (cytosol)
   Genes: C4893_RS20530 or C4893_RS17110
   MetaNetX MNXR28723

100. anteisoheptadecanoyl-CDPdiacylglycerol-serine O-phosphatidyltransferase, EC 2.7.8.8
   CDP-1,2-dianteisoheptadecanoylglycerol (14-methyl-hexadecanoyl, anteiso-C17) + L-serine -> CMP + H+ + Phosphatidylserine (14-methyl-hexadecanoyl, anteiso-C17)  (cytosol)
   Genes: C4893_RS10530
   MetaNetX MNXR28684

101. anteisoheptadecanoyl-phosphatidylserine decarboxylase, EC 4.1.1.65
   H+ + Phosphatidylserine (14-methyl-hexadecanoyl, anteiso-C17) -> CO2 + Phosphatidylethanolamine (14-methyl-hexadecanoyl, anteiso-C17)  (cytosol)
   Genes: C4893_RS02665
   MetaNetX MNXR28690

102. isotetradecanoyl-glycerol-3-phosphate O-acyltransferase, EC 2.3.1.15
   Glycerol 3-phosphate + H+ + fa1coa,Iso-C14:0 CoA Isotetradecanoyl-CoA -> 1-isotetradecanoyl-sn-glycerol 3-phosphate (12-methyl-tridecanoyl, iso-C14) + CoA  (cytosol)
   Genes: (C4893_RS03280 or C4893_RS03275) or (C4893_RS08035 and C4893_RS18165)
   MetaNetX MNXR28664

103. isotetradecanoyl-1-acylglycerol-3-phosphate O-acyltransferase, EC 2.3.1.51
   1-isotetradecanoyl-sn-glycerol 3-phosphate (12-methyl-tridecanoyl, iso-C14) + fa1coa,Iso-C14:0 CoA Isotetradecanoyl-CoA -> CoA + H+ + 1,2-diisotetradecanoyl-sn-glycerol 3-phosphate (12-methyl-tridecanoyl, iso-C14)  (cytosol)
   Genes: C4893_RS08215
   MetaNetX MNXR28673

104. isotetradecanoyl-phosphatidate cytidylyltransferase, EC 2.7.7.41
   CTP + H+ + 1,2-diisotetradecanoyl-sn-glycerol 3-phosphate (12-methyl-tridecanoyl, iso-C14) -> CDP-1,2-diisotetradecanoylglycerol (12-methyl-tridecanoyl, iso-C14) + Diphosphate  (cytosol)
   Genes: C4893_RS16620 or C4893_RS21655
   MetaNetX MNXR80503

105. isotetradecanoyl-CDPdiacylglycerolsn-glycerol-3-phosphate 3-phosphatidyltransferase, EC 2.7.8.5
   CDP-1,2-diisotetradecanoylglycerol (12-methyl-tridecanoyl, iso-C14) + Glycerol 3-phosphate -> CMP + H+ + Phosphatidylglycerophosphate (12-methyltridecanoyl, iso-C14)  (cytosol)
   Genes: C4893_RS16625 or C4893_RS13305
   MetaNetX MNXR28718

106. isotetradecanoyl-Phosphatidylglycerophosphate phosphohydrolase, EC 3.1.3.27
   H2O + Phosphatidylglycerophosphate (12-methyltridecanoyl, iso-C14) -> Phosphatidylglycerol (12-methyltridecanoyl, iso-C14) + phosphate  (cytosol)
   Genes: C4893_RS20530 or C4893_RS17110
   MetaNetX MNXR28724

107. isotetradecanoyl-CDPdiacylglycerol-serine O-phosphatidyltransferase, EC 2.7.8.8
   CDP-1,2-diisotetradecanoylglycerol (12-methyl-tridecanoyl, iso-C14) + L-serine -> CMP + H+ + Phosphatidylserine (12-methyl-tridecanoyl, iso-C14)  (cytosol)
   Genes: C4893_RS10530
   MetaNetX MNXR28685

108. isotetradecanoyl-phosphatidylserine decarboxylase, EC 4.1.1.65
   H+ + Phosphatidylserine (12-methyl-tridecanoyl, iso-C14) -> CO2 + Phosphatidylethanolamine (12-methyl-tridecanoyl, iso-C14)  (cytosol)
   Genes: C4893_RS02665
   MetaNetX MNXR28691

109. isopentadecanoyl-glycerol-3-phosphate O-acyltransferase, EC 2.3.1.15
   Glycerol 3-phosphate + H+ + fa3coa,Iso-C15:0 CoA Isopentadecanoyl-CoA -> 1-isopentadecanoyl-sn-glycerol 3-phosphate (13-methyl-tetradecanoyl, iso-C15) + CoA  (cytosol)
   Genes: (C4893_RS03280 or C4893_RS03275) or (C4893_RS18165 and C4893_RS08035)
   MetaNetX MNXR28665

110. isopentadecanoyl-1-acylglycerol-3-phosphate O-acyltransferase, EC 2.3.1.51
   1-isopentadecanoyl-sn-glycerol 3-phosphate (13-methyl-tetradecanoyl, iso-C15) + fa3coa,Iso-C15:0 CoA Isopentadecanoyl-CoA -> CoA + H+ + 1,2-diisopentadecanoyl-sn-glycerol 3-phosphate (13-methyl-tetradecanoyl, iso-C15)  (cytosol)
   Genes: C4893_RS08215
   MetaNetX MNXR28674

111. isopentadecanoyl-phosphatidate cytidylyltransferase, EC 2.7.7.41
   CTP + H+ + 1,2-diisopentadecanoyl-sn-glycerol 3-phosphate (13-methyl-tetradecanoyl, iso-C15) -> CDP-1,2-diisopentadecanoylglycerol (13-methyl-tetradecanoyl, iso-C15) + Diphosphate  (cytosol)
   Genes: C4893_RS16620 or C4893_RS21655
   MetaNetX MNXR80504

112. isopentadecanoyl-CDPdiacylglycerolsn-glycerol-3-phosphate 3-phosphatidyltransferase, EC 2.7.8.5
   CDP-1,2-diisopentadecanoylglycerol (13-methyl-tetradecanoyl, iso-C15) + Glycerol 3-phosphate -> CMP + H+ + Phosphatidylglycerophosphate (13-methyltetradecanoyl, iso-C15)  (cytosol)
   Genes: C4893_RS13305 or C4893_RS16625
   MetaNetX MNXR28719

113. isopentadecanoyl-Phosphatidylglycerophosphate phosphohydrolase, EC 3.1.3.27
   H2O + Phosphatidylglycerophosphate (13-methyltetradecanoyl, iso-C15) -> Phosphatidylglycerol (13-methyltetradecanoyl, iso-C15) + phosphate  (cytosol)
   Genes: C4893_RS20530 or C4893_RS17110
   MetaNetX MNXR28725

114. isopentadecanoyl-CDPdiacylglycerol-serine O-phosphatidyltransferase, EC 2.7.8.8
   CDP-1,2-diisopentadecanoylglycerol (13-methyl-tetradecanoyl, iso-C15) + L-serine -> CMP + H+ + Phosphatidylserine (13-methyl-tetradecanoyl, iso-C15)  (cytosol)
   Genes: C4893_RS10530
   MetaNetX MNXR28686

115. isopentadecanoyl-phosphatidylserine decarboxylase, EC 4.1.1.65
   H+ + Phosphatidylserine (13-methyl-tetradecanoyl, iso-C15) -> CO2 + Phosphatidylethanolamine (13-methyl-tetradecanoyl, iso-C15)  (cytosol)
   Genes: C4893_RS02665
   MetaNetX MNXR28692

116. isohexadecanoyl-glycerol-3-phosphate O-acyltransferase, EC 2.3.1.15
   Glycerol 3-phosphate + H+ + fa6coa,Iso-C16:0 CoA Isohexadecanoyl-CoA -> 1-isohexadecanoyl-sn-glycerol 3-phosphate (14-methyl-pentadecanoyl, iso-C16) + CoA  (cytosol)
   Genes: (C4893_RS03280 or C4893_RS03275) or (C4893_RS18165 and C4893_RS08035)
   MetaNetX MNXR28667

117. isohexadecanoyl-1-acylglycerol-3-phosphate O-acyltransferase, EC 2.3.1.51
   1-isohexadecanoyl-sn-glycerol 3-phosphate (14-methyl-pentadecanoyl, iso-C16) + fa6coa,Iso-C16:0 CoA Isohexadecanoyl-CoA -> CoA + H+ + 1,2-diisohexadecanoyl-sn-glycerol 3-phosphate (14-methyl-pentadecanoyl, iso-C16)  (cytosol)
   Genes: C4893_RS08215
   MetaNetX MNXR28676

118. isohexadecanoyl-phosphatidate cytidylyltransferase, EC 2.7.7.41
   CTP + H+ + 1,2-diisohexadecanoyl-sn-glycerol 3-phosphate (14-methyl-pentadecanoyl, iso-C16) -> CDP-1,2-diisohexadecanoylglycerol (14-methyl-pentadecanoyl, iso-C16) + Diphosphate  (cytosol)
   Genes: C4893_RS16620 or C4893_RS21655
   MetaNetX MNXR80506

119. isohexadecanoyl-CDPdiacylglycerolsn-glycerol-3-phosphate 3-phosphatidyltransferase, EC 2.7.8.5
   CDP-1,2-diisohexadecanoylglycerol (14-methyl-pentadecanoyl, iso-C16) + Glycerol 3-phosphate -> CMP + H+ + Phosphatidylglycerophosphate (14-methylpentadecanoyl, iso-C16)  (cytosol)
   Genes: C4893_RS13305 or C4893_RS16625
   MetaNetX MNXR28721

120. isohexadecanoyl-Phosphatidylglycerophosphate phosphohydrolase, EC 3.1.3.27
   H2O + Phosphatidylglycerophosphate (14-methylpentadecanoyl, iso-C16) -> Phosphatidylglycerol (14-methylpentadecanoyl, iso-C16) + phosphate  (cytosol)
   Genes: C4893_RS20530 or C4893_RS17110
   MetaNetX MNXR28727

121. isohexadecanoyl-CDPdiacylglycerol-serine O-phosphatidyltransferase, EC 2.7.8.8
   CDP-1,2-diisohexadecanoylglycerol (14-methyl-pentadecanoyl, iso-C16) + L-serine -> CMP + H+ + Phosphatidylserine (14-methyl-pentadecanoyl, iso-C16)  (cytosol)
   Genes: C4893_RS10530
   MetaNetX MNXR28688

122. isohexadecanoyl-phosphatidylserine decarboxylase, EC 4.1.1.65
   H+ + Phosphatidylserine (14-methyl-pentadecanoyl, iso-C16) -> CO2 + Phosphatidylethanolamine (14-methyl-pentadecanoyl, iso-C16)  (cytosol)
   Genes: C4893_RS02665
   MetaNetX MNXR28694

123. isoheptadecanoyl-glycerol-3-phosphate O-acyltransferase, EC 2.3.1.15
   Glycerol 3-phosphate + fa11coa, Iso-C17:0 CoA Isoheptadecanoyl-CoA -> 1-isoheptadecanoyl-sn-glycerol 3-phosphate (15-methyl-hexadecanoyl, iso-C17) + CoA  (cytosol)
   Genes: (C4893_RS03275 or C4893_RS03280) or (C4893_RS18165 and C4893_RS08035)
   MetaNetX MNXR28662

124. isoheptadecanoyl-1-acylglycerol-3-phosphate O-acyltransferase, EC 2.3.1.51
   1-isoheptadecanoyl-sn-glycerol 3-phosphate (15-methyl-hexadecanoyl, iso-C17) + fa11coa, Iso-C17:0 CoA Isoheptadecanoyl-CoA -> CoA + 1,2-diisoheptadecanoyl-sn-glycerol 3-phosphate (15-methyl-hexadecanoyl, iso-C17)  (cytosol)
   Genes: C4893_RS08215
   MetaNetX MNXR28672

125. isoheptadecanoyl-phosphatidate cytidylyltransferase, EC 2.7.7.41
   CTP + H+ + 1,2-diisoheptadecanoyl-sn-glycerol 3-phosphate (15-methyl-hexadecanoyl, iso-C17) -> CDP-1,2-diisoheptadecanoylglycerol (15-methyl-hexadecanoyl, iso-C17) + Diphosphate  (cytosol)
   Genes: C4893_RS16620 or C4893_RS21655
   MetaNetX MNXR80501

126. isoheptadecanoyl-CDPdiacylglycerolsn-glycerol-3-phosphate 3-phosphatidyltransferase, EC 2.7.8.5
   CDP-1,2-diisoheptadecanoylglycerol (15-methyl-hexadecanoyl, iso-C17) + Glycerol 3-phosphate -> CMP + H+ + Phosphatidylglycerophosphate (15-methyl-hexadecanoyl, iso-C17)  (cytosol)
   Genes: C4893_RS16625 or C4893_RS13305
   MetaNetX MNXR28716

127. isoheptadecanoyl-Phosphatidylglycerophosphate phosphohydrolase, EC 3.1.3.27
   H2O + Phosphatidylglycerophosphate (15-methyl-hexadecanoyl, iso-C17) -> Phosphatidylglycerol (15-methyl-hexadecanoyl, iso-C17) + phosphate  (cytosol)
   Genes: C4893_RS20530 or C4893_RS17110
   MetaNetX MNXR28722

128. isoheptadecanoyl-CDPdiacylglycerol-serine O-phosphatidyltransferase, EC 2.7.8.8
   CDP-1,2-diisoheptadecanoylglycerol (15-methyl-hexadecanoyl, iso-C17) + L-serine -> CMP + H+ + Phosphatidylserine (15-methyl-hexadecanoyl, iso-C17)  (cytosol)
   Genes: C4893_RS10530
   MetaNetX MNXR28683

129. isoheptadecanoyl-phosphatidylserine decarboxylase, EC 4.1.1.65
   H+ + Phosphatidylserine (15-methyl-hexadecanoyl, iso-C17) -> CO2 + Phosphatidylethanolamine (15-methyl-hexadecanoyl, iso-C17)  (cytosol)
   Genes: C4893_RS02665
   MetaNetX MNXR28689

130. glycerol-3-phosphate cytidylyltransferase, EC 2.7.7.39
   CTP + Glycerol 3-phosphate + H+ -> CDPglycerol + Diphosphate  (cytosol)
   Genes: C4893_RS01075
   MetaNetX MNXR99874

131. Glycerol-3-Phosphate Dehydrogenase (NAD), EC 1.1.1.94
   Glycerol 3-phosphate + NAD+ <-> Dihydroxyacetone phosphate + H+ + NADH  (cytosol)
   Genes: C4893_RS05350
   MetaNetX MNXR2438

132. Alkaline Phosphatase, EC 3.1.3.1
   Dihydroxyacetone phosphate + H2O -> glycerone + phosphate  (cytosol)
   Genes: C4893_RS20690
   MetaNetX MNXR662

133. glycerol-3-phosphate dehydrogenase (NADP), EC 1.1.1.94
   Glycerol 3-phosphate + NADP+ -> Dihydroxyacetone phosphate + H+ + NADPH  (cytosol)
   Genes: C4893_RS05350
   Rhea 11099; KEGG R00844; MetaNetX MNXR99877

134. glycerol-3-phosphate dehydrogenase (ubiquinone-8), EC 1.1.99.5
   Glycerol 3-phosphate + Ubiquinone-8 -> Dihydroxyacetone phosphate + Ubiquinol-8  (cytosol)
   Genes: C4893_RS06265 or (C4893_RS11785 and C4893_RS11780)
   MetaNetX MNXR69074

135. glycerol-3-phosphate dehydrogenase (menaquinone-8), EC 1.1.99.5
   Glycerol 3-phosphate + Menaquinone 8 -> Dihydroxyacetone phosphate + Menaquinol 8  (cytosol)
   Genes: C4893_RS06265 or (C4893_RS11780 and C4893_RS11785)
   MetaNetX MNXR26706

136. glycerol-3-phosphate dehydrogenase (demethylmenaquinone-8), EC 1.1.99.5
   2-Demethylmenaquinone 8 + Glycerol 3-phosphate -> 2-Demethylmenaquinol 8 + Dihydroxyacetone phosphate  (cytosol)
   Genes: C4893_RS06265 or (C4893_RS11785 and C4893_RS11780)
   MetaNetX MNXR69075

137. glycerol 3 phosphate dehydrogenase FAD irreversible
   FAD + Glycerol 3-phosphate -> Dihydroxyacetone phosphate + FADH2  (cytosol)
   Genes: C4893_RS11780 or C4893_RS06265 or C4893_RS11785

138. Phosphatidylserine syntase (n-C14:0), EC 2.7.8.8
   CDP-1,2-ditetradecanoylglycerol + L-serine -> CMP + H+ + phosphatidylserine (ditetradecanoyl, n-C14:0)  (cytosol)
   Genes: C4893_RS10530
   MetaNetX MNXR69813

139. Phosphatidylserine decarboxylase (n-C14:0), EC 4.1.1.65
   H+ + phosphatidylserine (ditetradecanoyl, n-C14:0) -> CO2 + phosphatidylethanolamine (ditetradecanoyl, n-C14:0)  (cytosol)
   Genes: C4893_RS02665
   MetaNetX MNXR69802

140. 6-carboxyhexanoate-CoA ligase, EC 6.2.1.14
   ATP + CoA + Pimelate -> AMP + Pimeloyl-CoA + Diphosphate  (cytosol)
   MetaNetX MNXR1141

141. diacylglycerol kinase (n-C12:0), EC 2.7.1.107
   1,2-Diacyl-sn-glycerol (didodecanoyl, n-C12:0) + ATP -> ADP + H+ + 1,2-didodecanoyl-sn-glycerol 3-phosphate  (cytosol)
   Genes: C4893_RS03270
   MetaNetX MNXR94179

142. diacylglycerol kinase (n-C14:0), EC 2.7.1.107
   1,2-Diacyl-sn-glycerol (ditetradecanoyl, n-C14:0) + ATP -> ADP + H+ + 1,2-ditetradecanoyl-sn-glycerol 3-phosphate  (cytosol)
   Genes: C4893_RS03270
   MetaNetX MNXR94180

143. diacylglycerol kinase (n-C14:1), EC 2.7.1.107
   1,2-Diacyl-sn-glycerol (ditetradec-7-enoyl, n-C14:1) + ATP -> ADP + H+ + 1,2-ditetradec-7-enoyl-sn-glycerol 3-phosphate  (cytosol)
   Genes: C4893_RS03270
   MetaNetX MNXR94181

144. diacylglycerol kinase (n-C16:0), EC 2.7.1.107
   1,2-Diacyl-sn-glycerol (dihexadecanoyl, n-C16:0) + ATP -> ADP + H+ + 1,2-dihexadecanoyl-sn-glycerol 3-phosphate  (cytosol)
   Genes: C4893_RS03270
   MetaNetX MNXR82117

145. diacylglycerol kinase (n-C16:1), EC 2.7.1.107
   1,2-Diacyl-sn-glycerol (dihexadec-9-enoyl, n-C16:1) + ATP -> ADP + H+ + 1,2-dihexadec-9-enoyl-sn-glycerol 3-phosphate  (cytosol)
   Genes: C4893_RS03270
   MetaNetX MNXR94182

146. diacylglycerol kinase (n-C18:0), EC 2.7.1.107
   1,2-Diacyl-sn-glycerol (dioctadecanoyl, n-C18:0) + ATP -> ADP + H+ + 1,2-dioctadecanoyl-sn-glycerol 3-phosphate  (cytosol)
   Genes: C4893_RS03270
   MetaNetX MNXR94183

147. diacylglycerol kinase (n-C18:1), EC 2.7.1.107
   1,2-Diacyl-sn-glycerol (dioctadec-11-enoyl, n-C18:1) + ATP -> ADP + H+ + 1,2-dioctadec-11-enoyl-sn-glycerol 3-phosphate  (cytosol)
   Genes: C4893_RS03270
   MetaNetX MNXR94184

148. Glycerophosphodiester Phosphodiesterase (Glycerophosphocholine), EC 3.1.4.2, 3.1.4.46
   sn-Glycero-3-phosphocholine + H2O -> Choline + Glycerol 3-phosphate + H+  (cytosol)
   Genes: C4893_RS06170 or C4893_RS11795
   Rhea 16064; KEGG R01030; MetaNetX MNXR100410

149. anteisoheptadecanoyl-Diacylglycerol kinase, EC 2.7.1.107
   1,2-Dianteisoheptadecanoyl-sn-glycerol + ATP -> ADP + H+ + 1,2-dianteisoheptadecanoyl-sn-glycerol 3-phosphate (14-methyl-hexadecanoyl, anteiso-C17)  (cytosol)
   Genes: C4893_RS03270
   MetaNetX MNXR28711

150. anteisopentadecanoyl-Diacylglycerol kinase, EC 2.7.1.107
   1,2-Dianteisopentadecanoyl-sn-glycerol + ATP -> ADP + H+ + 1,2-dianteisopentadecanoyl-sn-glycerol 3-phosphate (12-methyl-tetradecanoyl, anteiso-C15)  (cytosol)
   Genes: C4893_RS03270
   MetaNetX MNXR28714

151. isoheptadecanoyl-Diacylglycerol kinase, EC 2.7.1.107
   1,2-Diisoheptadecanoyl-sn-glycerol + ATP -> ADP + H+ + 1,2-diisoheptadecanoyl-sn-glycerol 3-phosphate (15-methyl-hexadecanoyl, iso-C17)  (cytosol)
   Genes: C4893_RS03270
   MetaNetX MNXR28710

152. isohexadecanoyl-Diacylglycerol kinase, EC 2.7.1.107
   1,2-Diisohexadecanoyl-sn-glycerol + ATP -> ADP + H+ + 1,2-diisohexadecanoyl-sn-glycerol 3-phosphate (14-methyl-pentadecanoyl, iso-C16)  (cytosol)
   Genes: C4893_RS03270
   MetaNetX MNXR28715

153. isopentadecanoyl-Diacylglycerol kinase, EC 2.7.1.107
   1,2-Diisopentadecanoyl-sn-glycerol + ATP -> ADP + H+ + 1,2-diisopentadecanoyl-sn-glycerol 3-phosphate (13-methyl-tetradecanoyl, iso-C15)  (cytosol)
   Genes: C4893_RS03270
   MetaNetX MNXR28713

154. isotetradecanoyl-Diacylglycerol kinase, EC 2.7.1.107
   1,2-Diisotetradecanoyl-sn-glycerol + ATP -> ADP + H+ + 1,2-diisotetradecanoyl-sn-glycerol 3-phosphate (12-methyl-tridecanoyl, iso-C14)  (cytosol)
   Genes: C4893_RS03270
   MetaNetX MNXR28712

155. Lysophospholipase L1 (2-acylglycerophosphoethanolamine, n-C12:0), EC 3.1.1.5
   1-Acyl-sn-glycero-3-phosphoethanolamine (n-C12:0) + H2O -> laurate + sn-Glycero-3-phosphoethanolamine + H+  (cytosol)
   Genes: C4893_RS04285
   MetaNetX MNXR94194

156. Glycerophosphodiester phosphodiesterase (Glycerophosphoethanolamine), EC 3.1.4.46
   sn-Glycero-3-phosphoethanolamine + H2O -> Ethanolamine + Glycerol 3-phosphate + H+  (cytosol)
   Genes: C4893_RS06170 or C4893_RS11795
   MetaNetX MNXR2803

157. Lysophospholipase L1 (2-acylglycerophosphoethanolamine, n-C14:0), EC 3.1.1.5
   1-Acyl-sn-glycero-3-phosphoethanolamine (n-C14:0) + H2O -> sn-Glycero-3-phosphoethanolamine + H+ + tetradecanoate (n-C14:0)  (cytosol)
   Genes: C4893_RS04285
   MetaNetX MNXR3277

158. Lysophospholipase L1 (2-acylglycerophosphoethanolamine, n-C14:1), EC 3.1.1.5
   1-Acyl-sn-glycero-3-phosphoethanolamine (n-C14:1) + H2O -> sn-Glycero-3-phosphoethanolamine + H+ + tetradecenoate (n-C14:1)  (cytosol)
   Genes: C4893_RS04285
   MetaNetX MNXR94195

159. Lysophospholipase L1 (2-acylglycerophosphoethanolamine, n-C16:0), EC 3.1.1.5
   1-Acyl-sn-glycero-3-phosphoethanolamine (n-C16:0) + H2O -> sn-Glycero-3-phosphoethanolamine + H+ + Hexadecanoate (n-C16:0)  (cytosol)
   Genes: C4893_RS04285
   MetaNetX MNXR3279

160. Lysophospholipase L1 (2-acylglycerophosphoethanolamine, n-C16:1), EC 3.1.1.5
   1-Acyl-sn-glycero-3-phosphoethanolamine (n-C16:1) + H2O -> sn-Glycero-3-phosphoethanolamine + H+ + Hexadecenoate (n-C16:1)  (cytosol)
   Genes: C4893_RS04285
   MetaNetX MNXR94196

161. Lysophospholipase L1 (2-acylglycerophosphoethanolamine, n-C18:0), EC 3.1.1.5
   1-Acyl-sn-glycero-3-phosphoethanolamine (n-C18:0) + H2O -> sn-Glycero-3-phosphoethanolamine + H+ + octadecanoate (n-C18:0)  (cytosol)
   Genes: C4893_RS04285
   MetaNetX MNXR80382

162. Lysophospholipase L1 (2-acylglycerophosphoethanolamine, n-C18:1), EC 3.1.1.5
   1-Acyl-sn-glycero-3-phosphoethanolamine (n-C18:1) + H2O -> sn-Glycero-3-phosphoethanolamine + H+ + octadecenoate (n-C18:1)  (cytosol)
   Genes: C4893_RS04285
   MetaNetX MNXR80383

163. Lysophospholipase L1 (2-acylglycerophosphoglycerol, n-C12:0), EC 3.1.1.5
   1-Acyl-sn-glycero-3-phosphoglycerol (n-C12:0) + H2O -> laurate + Glycerophosphoglycerol + H+  (cytosol)
   Genes: C4893_RS04285
   MetaNetX MNXR94197

164. Glycerophosphodiester phosphodiesterase (Glycerophosphoglycerol), EC 3.1.4.46
   Glycerophosphoglycerol + H2O -> Glycerol 3-phosphate + Glycerol + H+  (cytosol)
   Genes: C4893_RS06170 or C4893_RS11795
   MetaNetX MNXR69183

165. Lysophospholipase L1 (2-acylglycerophosphoglycerol, n-C14:0), EC 3.1.1.5
   1-Acyl-sn-glycero-3-phosphoglycerol (n-C14:0) + H2O -> Glycerophosphoglycerol + H+ + tetradecanoate (n-C14:0)  (cytosol)
   Genes: C4893_RS04285
   MetaNetX MNXR94198

166. Lysophospholipase L1 (2-acylglycerophosphoglycerol, n-C14:1), EC 3.1.1.5
   1-Acyl-sn-glycero-3-phosphoglycerol (n-C14:1) + H2O -> Glycerophosphoglycerol + H+ + tetradecenoate (n-C14:1)  (cytosol)
   Genes: C4893_RS04285
   MetaNetX MNXR94199

167. Lysophospholipase L1 (2-acylglycerophosphoglycerol, n-C16:0), EC 3.1.1.5
   1-Acyl-sn-glycero-3-phosphoglycerol (n-C16:0) + H2O -> Glycerophosphoglycerol + H+ + Hexadecanoate (n-C16:0)  (cytosol)
   Genes: C4893_RS04285
   MetaNetX MNXR94200

168. Lysophospholipase L1 (2-acylglycerophosphoglycerol, n-C16:1), EC 3.1.1.5
   1-Acyl-sn-glycero-3-phosphoglycerol (n-C16:1) + H2O -> Glycerophosphoglycerol + H+ + Hexadecenoate (n-C16:1)  (cytosol)
   Genes: C4893_RS04285
   MetaNetX MNXR94201

169. Lysophospholipase L1 (2-acylglycerophosphoglycerol, n-C18:0), EC 3.1.1.5
   1-Acyl-sn-glycero-3-phosphoglycerol (n-C18:0) + H2O -> Glycerophosphoglycerol + H+ + octadecanoate (n-C18:0)  (cytosol)
   Genes: C4893_RS04285
   MetaNetX MNXR94202

170. Lysophospholipase L1 (2-acylglycerophosphoglycerol, n-C18:1), EC 3.1.1.5
   1-Acyl-sn-glycero-3-phosphoglycerol (n-C18:1) + H2O -> Glycerophosphoglycerol + H+ + octadecenoate (n-C18:1)  (cytosol)
   Genes: C4893_RS04285
   MetaNetX MNXR69346

171. Lysophospholipase L2 (2-acylglycerophosphotidate, n-C12:0), EC 3.1.1.5
   2-dodecanoyl-sn-glycerol 3-phosphate + H2O -> laurate + Glycerol 3-phosphate + 2 H+  (cytosol)
   Genes: C4893_RS04285
   MetaNetX MNXR69347

172. Lysophospholipase L2 (2-acylglycerophosphotidate, n-C14:0), EC 3.1.1.5
   2-tetradecanoyl-sn-glycerol 3-phosphate + H2O -> Glycerol 3-phosphate + 2 H+ + tetradecanoate (n-C14:0)  (cytosol)
   Genes: C4893_RS04285
   MetaNetX MNXR69348

173. Lysophospholipase L2 (2-acylglycerophosphotidate, n-C14:1), EC 3.1.1.5
   2-tetradec-7-enoyl-sn-glycerol 3-phosphate + H2O -> Glycerol 3-phosphate + 2 H+ + tetradecenoate (n-C14:1)  (cytosol)
   Genes: C4893_RS04285
   MetaNetX MNXR69349

174. Lysophospholipase L2 (2-acylglycerophosphotidate, n-C16:0), EC 3.1.1.5
   2-hexadecanoyl-sn-glycerol 3-phosphate + H2O -> Glycerol 3-phosphate + 2 H+ + Hexadecanoate (n-C16:0)  (cytosol)
   Genes: C4893_RS04285
   MetaNetX MNXR83224

175. Lysophospholipase L2 (2-acylglycerophosphotidate, n-C16:1), EC 3.1.1.5
   2-hexadec-9-enoyl-sn-glycerol 3-phosphate + H2O -> Glycerol 3-phosphate + 2 H+ + Hexadecenoate (n-C16:1)  (cytosol)
   Genes: C4893_RS04285
   MetaNetX MNXR80385

176. Lysophospholipase L2 (2-acylglycerophosphotidate, n-C18:0), EC 3.1.1.5
   2-octadecanoyl-sn-glycerol 3-phosphate + H2O -> Glycerol 3-phosphate + 2 H+ + octadecanoate (n-C18:0)  (cytosol)
   Genes: C4893_RS04285
   MetaNetX MNXR83225

177. Lysophospholipase L2 (2-acylglycerophosphotidate, n-C18:1), EC 3.1.1.5
   2-octadec-11-enoyl-sn-glycerol 3-phosphate + H2O -> Glycerol 3-phosphate + 2 H+ + octadecenoate (n-C18:1)  (cytosol)
   Genes: C4893_RS04285
   MetaNetX MNXR69352

178. Lysophospholipase L2 (2-acylglycerophosphoethanolamine, n-C12:0), EC 3.1.1.5
   2-Acyl-sn-glycero-3-phosphoethanolamine (n-C12:0) + H2O -> laurate + sn-Glycero-3-phosphoethanolamine + H+  (cytosol)
   Genes: C4893_RS04285
   MetaNetX MNXR94217

179. Lysophospholipase L2 (2-acylglycerophosphoethanolamine, n-C14:0), EC 3.1.1.5
   2-Acyl-sn-glycero-3-phosphoethanolamine (n-C14:0) + H2O -> sn-Glycero-3-phosphoethanolamine + H+ + tetradecanoate (n-C14:0)  (cytosol)
   Genes: C4893_RS04285
   MetaNetX MNXR3312

180. Lysophospholipase L2 (2-acylglycerophosphoethanolamine, n-C14:1), EC 3.1.1.5
   2-Acyl-sn-glycero-3-phosphoethanolamine (n-C14:1) + H2O -> sn-Glycero-3-phosphoethanolamine + H+ + tetradecenoate (n-C14:1)  (cytosol)
   Genes: C4893_RS04285
   MetaNetX MNXR94218

181. Lysophospholipase L2 (2-acylglycerophosphoethanolamine, n-C16:0), EC 3.1.1.5
   2-Acyl-sn-glycero-3-phosphoethanolamine (n-C16:0) + H2O -> sn-Glycero-3-phosphoethanolamine + H+ + Hexadecanoate (n-C16:0)  (cytosol)
   Genes: C4893_RS04285
   MetaNetX MNXR69370

182. Lysophospholipase L2 (2-acylglycerophosphoethanolamine, n-C16:1), EC 3.1.1.5
   2-Acyl-sn-glycero-3-phosphoethanolamine (n-C16:1) + H2O -> sn-Glycero-3-phosphoethanolamine + H+ + Hexadecenoate (n-C16:1)  (cytosol)
   Genes: C4893_RS04285
   MetaNetX MNXR94219

183. Lysophospholipase L2 (2-acylglycerophosphoethanolamine, n-C18:0), EC 3.1.1.5
   2-Acyl-sn-glycero-3-phosphoethanolamine (n-C18:0) + H2O -> sn-Glycero-3-phosphoethanolamine + H+ + octadecanoate (n-C18:0)  (cytosol)
   Genes: C4893_RS04285
   MetaNetX MNXR69371

184. Lysophospholipase L2 (2-acylglycerophosphoethanolamine, n-C18:1), EC 3.1.1.5
   2-Acyl-sn-glycero-3-phosphoethanolamine (n-C18:1) + H2O -> sn-Glycero-3-phosphoethanolamine + H+ + octadecenoate (n-C18:1)  (cytosol)
   Genes: C4893_RS04285
   MetaNetX MNXR94220

185. Lysophospholipase L2 (2-acylglycerophosphoglycerol, n-C12:0), EC 3.1.1.5
   2-Acyl-sn-glycero-3-phosphoglycerol (n-C12:0) + H2O -> laurate + Glycerophosphoglycerol + H+  (cytosol)
   Genes: C4893_RS04285
   MetaNetX MNXR94221

186. Lysophospholipase L2 (2-acylglycerophosphoglycerol, n-C14:0), EC 3.1.1.5
   2-Acyl-sn-glycero-3-phosphoglycerol (n-C14:0) + H2O -> Glycerophosphoglycerol + H+ + tetradecanoate (n-C14:0)  (cytosol)
   Genes: C4893_RS04285
   MetaNetX MNXR94222

187. Lysophospholipase L2 (2-acylglycerophosphoglycerol, n-C14:1), EC 3.1.1.5
   2-Acyl-sn-glycero-3-phosphoglycerol (n-C14:1) + H2O -> Glycerophosphoglycerol + H+ + tetradecenoate (n-C14:1)  (cytosol)
   Genes: C4893_RS04285
   MetaNetX MNXR94223

188. Lysophospholipase L2 (2-acylglycerophosphoglycerol, n-C16:0), EC 3.1.1.5
   2-Acyl-sn-glycero-3-phosphoglycerol (n-C16:0) + H2O -> Glycerophosphoglycerol + H+ + Hexadecanoate (n-C16:0)  (cytosol)
   Genes: C4893_RS04285
   MetaNetX MNXR94224

189. Lysophospholipase L2 (2-acylglycerophosphoglycerol, n-C16:1), EC 3.1.1.5
   2-Acyl-sn-glycero-3-phosphoglycerol (n-C16:1) + H2O -> Glycerophosphoglycerol + H+ + Hexadecenoate (n-C16:1)  (cytosol)
   Genes: C4893_RS04285
   MetaNetX MNXR94225

190. Lysophospholipase L2 (2-acylglycerophosphoglycerol, n-C18:0), EC 3.1.1.5
   2-Acyl-sn-glycero-3-phosphoglycerol (n-C18:0) + H2O -> Glycerophosphoglycerol + H+ + octadecanoate (n-C18:0)  (cytosol)
   Genes: C4893_RS04285
   MetaNetX MNXR94226

191. Lysophospholipase L2 (2-acylglycerophosphoglycerol, n-C18:1), EC 3.1.1.5
   2-Acyl-sn-glycero-3-phosphoglycerol (n-C18:1) + H2O -> Glycerophosphoglycerol + H+ + octadecenoate (n-C18:1)  (cytosol)
   Genes: C4893_RS04285
   MetaNetX MNXR94227